AGORA 1.03 Stenotrophomonas maltophilia D457: Biotin metabolism
Organism: Stenotrophomonas maltophilia D457
17 reactions and 11 genes.

reaction | equation | compartment | EC | gene rule | PMID
8-amino-7-oxononanoate synthase | L-alanine + proton + Pimeloyl-CoA <=> 8-Amino-7-oxononanoate + carbon dioxide + Coenzyme A | cytosol | 2.3.1.47 | g.25005.CDS.4276 | -
adenosylmethionine-8-amino-7-oxononanoate transaminase | 8-Amino-7-oxononanoate + S-Adenosyl-L-methionine <=> S-Adenosyl-4-methylthio-2-oxobutanoate + 7,8-Diaminononanoate | cytosol | 2.6.1.62 | 1163399.5.peg.1424 or 1163399.5.peg.3289 | -
dethiobiotin synthase | ATP + carbon dioxide + 7,8-Diaminononanoate => ADP + Dethiobiotin + 3 proton + hydrogenphosphate | cytosol | 6.3.3.3 | - | -
Biotin synthase | S-Adenosyl-L-methionine + Dethiobiotin + Sulfur => Biotin + 5-Deoxyadenosine + proton + L-methionine | cytosol | 2.8.1.6 | 1163399.5.peg.4116 | -
8-amino-7-oxononanoate synthase (pimeloyl-ACP) | L-alanine + proton + Pimeloyl-ACP <=> 8-Amino-7-oxononanoate + acyl carrier protein + carbon dioxide | cytosol | 2.3.1.47 | 1163399.5.peg.4117 | -
biotin-[acetyl-CoA-carboxylase] ligase, irreversible | Biotinyl-5-AMP + Diphosphate => ATP + Biotin + proton | cytosol | - | g.25005.CDS.719 | -
biotin-carboxyl-carrier-protein:carbon-dioxide ligase (ADP-forming) | Holocarboxylase (biotin covalent bound to Lys residue of apoC) + ATP + Bicarbonate => ADP + Carboxybiotin-carboxyl-carrier protein + proton + hydrogenphosphate | cytosol | - | g.25005.CDS.3234 and g.25005.CDS.719 and g.25005.CDS.3431 and g.25005.CDS.719 | -
Biotinidase (Biotin) | Biocytin + Water => Biotin + L-lysinium(1+) | cytosol | 3.5.1.12 | g.25005.CDS.2953 | -
Malonyl-CoA condensation catalyzed by FabH | proton + Malonyl-[acyl-carrier protein] + Malonyl-CoA methyl ester => 3-ketoglutaryl-ACP methyl ester + carbon dioxide + Coenzyme A | cytosol | - | 1163399.5.peg.4120 | -
3-ketoacyl-ACP-reductase (FabG) | 3-ketoglutaryl-ACP methyl ester + proton + Nicotinamide adenine dinucleotide phosphate - reduced => 3-hydroxyglutaryl-ACP methyl ester + Nicotinamide adenine dinucleotide phosphate | cytosol | - | 1163399.5.peg.4120 | -
3-hydroxyacyl-ACP-dehydratase (FabZ) | 3-hydroxyglutaryl-ACP methyl ester => Enoylglutaryl-ACP methyl ester + Water | cytosol | - | 1163399.5.peg.4120 | -
Enoyl-ACP-reductase (FabI) | Enoylglutaryl-ACP methyl ester + proton + Nicotinamide adenine dinucleotide phosphate - reduced => Glutaryl-ACP methyl ester + Nicotinamide adenine dinucleotide phosphate | cytosol | - | 1163399.5.peg.4120 | -
Glutaryl-ACP condensation catalyzed by FabB or FabF | Glutaryl-ACP methyl ester + proton + Malonyl-[acyl-carrier protein] => 3-ketopimeloyl-ACP methyl ester + acyl carrier protein + carbon dioxide | cytosol | - | 1163399.5.peg.4120 | -
3-ketoacyl-ACP-reductase (FabG) | 3-ketopimeloyl-ACP methyl ester + proton + Nicotinamide adenine dinucleotide phosphate - reduced => 3-hydroxypimeloyl-ACP methyl ester + Nicotinamide adenine dinucleotide phosphate | cytosol | - | 1163399.5.peg.4120 | -
3-hydroxyacyl-ACP-dehydratase (FabZ) | 3-hydroxypimeloyl-ACP methyl ester => Enoylpimeloyl-ACP methyl ester + Water | cytosol | - | 1163399.5.peg.4120 | -
Enoyl-ACP-reductase (FabI) | Enoylpimeloyl-ACP methyl ester + proton + Nicotinamide adenine dinucleotide phosphate - reduced => Nicotinamide adenine dinucleotide phosphate + Pimeloyl-ACP methyl ester | cytosol | - | 1163399.5.peg.4120 | -
Cleavage of ester from pimeloyl-ACP methyl ester (BioH) | Water + Pimeloyl-ACP methyl ester => proton + methanol + Pimeloyl-ACP | cytosol | - | 1163399.5.peg.4118 | -

Genes: 1163399.5.peg.4120, 1163399.5.peg.1424, 1163399.5.peg.3289, g.25005.CDS.4276, 1163399.5.peg.4117, g.25005.CDS.719, g.25005.CDS.3234, g.25005.CDS.3431, g.25005.CDS.2953, 1163399.5.peg.4116, 1163399.5.peg.4118